vancomycin resistance II in an organism or community that the file does not name
Subsystem of GCA_014131695.1 (dienerlab/2026_strain_course), a genome-scale metabolic model of an organism or community that the file does not name. It holds 6 reactions and 8 genes.

1. glutamine racemase (rxn00417_c0), EC 5.1.1.10, 5.1.1.1
   L-Glutamine ⇌ D-Glutamine  (cytosol)
   Genes: CP036346_1_1746 or CP036346_1_2418 or CP036346_1_338 or CP036346_1_511 or CP036346_1_512 or CP036346_1_557 or CP036346_1_580 or CP036346_1_639

2. serine racemase (rxn00425_c0), EC 5.1.1.10, 5.1.1.1
   L-Serine ⇌ D-Serine  (cytosol)
   Genes: CP036346_1_1746 or CP036346_1_2418 or CP036346_1_338 or CP036346_1_511 or CP036346_1_512 or CP036346_1_557 or CP036346_1_580 or CP036346_1_639

3. ornithine racemase (rxn00472_c0), EC 5.1.1.10, 5.1.1.1
   Ornithine ⇌ D-Ornithine  (cytosol)
   Genes: CP036346_1_1746 or CP036346_1_2418 or CP036346_1_338 or CP036346_1_511 or CP036346_1_512 or CP036346_1_557 or CP036346_1_580 or CP036346_1_639

4. 2-Amino-3-mercaptopropionic acid racemase (rxn00652_c0), EC 5.1.1.10, 5.1.1.1
   L-Cysteine ⇌ D-Cysteine  (cytosol)
   Genes: CP036346_1_1746 or CP036346_1_2418 or CP036346_1_338 or CP036346_1_511 or CP036346_1_512 or CP036346_1_557 or CP036346_1_580 or CP036346_1_639

5. amino-acid racemase (rxn05955_c0), EC 5.1.1.10, 5.1.1.1
   L-Amino acid ⇌ D-Amino acid  (cytosol)
   Genes: CP036346_1_1746 or CP036346_1_2418 or CP036346_1_338 or CP036346_1_511 or CP036346_1_512 or CP036346_1_557 or CP036346_1_580 or CP036346_1_639

6. D-Ala-D-Ala dipeptidase (rxn07466_c0), EC 3.4.13.22
   H2O + Ala-Ala → 2 D-Alanine  (cytosol)